SRR9220106.asm1 (Gibbons-Lab/2021_microbiome_course_data): Transport (part 1 of 2)
Organism: an organism or community that the file does not name
230 reactions and 268 genes.
The model file names no subsystems; reactions are grouped by the subsystem or pathway that their identifiers have in BiGG, VMH, KEGG or MetaCyc, so a group may be only a fragment of its pathway.

- 2 Hydroxymethyl phenol [extracellular space] + H+ [extracellular space] <=> 2 Hydroxymethyl phenol [cytosol] + H+ [cytosol]. 2  hydroxymethyl phenol transport inout via proton symport, no gene assigned. MetaNetX MNXR94804.
- Guanosine 3 phosphate [extracellular space] <=> Guanosine 3 phosphate [cytosol]. 3GMP transport via diffusion (extracellular to cytoplasm), no gene assigned.
- 4-Hydroxy-L-threonine [extracellular space] <=> 4-Hydroxy-L-threonine [periplasm]. 4-hydroxy-L-threonine transport, encoded by k141_27_135 or k141_378_19 or k141_444_72 or k141_590_531. MetaNetX MNXR95025.
- N-Acetyl-D-glucosamine [extracellular space] + Phosphoenolpyruvate [cytosol] => N-Acetyl-D-glucosamine 6-phosphate [cytosol] + Pyruvate [cytosol]. N-Acetyl-D-glucosamine transport via PEP:Pyr PTS, encoded by k141_493_166 or k141_527_52 or (k141_497_135 and k141_527_52) or (k141_141_95 and k141_497_135 and k141_527_52). MetaNetX MNXR95253.
- D-Galactose [extracellular space] + Phosphoenolpyruvate [cytosol] <=> D-Galactose 6-phosphate [cytosol] + Pyruvate [cytosol]. Galactose transport via PTS, encoded by k141_395_144 and k141_527_52 and k141_590_32.
- Lactose [extracellular space] + Phosphoenolpyruvate [cytosol] <=> Lactose-6-phosphate [cytosol] + Pyruvate [cytosol]. Lactose transport via PEP:Pyr PTS, encoded by k141_395_144 and k141_590_32. MetaNetX MNXR101001.
- Adenosine [extracellular space] + H+ [extracellular space] => Adenosine [cytosol] + H+ [cytosol]. Adenosine transport in via proton symport, encoded by k141_590_481. Rhea 29987, 29988; MetaNetX MNXR95461.
- Ala-Gln [extracellular space] + ATP [cytosol] + H2O [cytosol] => ADP [cytosol] + Ala-Gln [cytosol] + H+ [cytosol] + Phosphate [cytosol]. Dipeptide transport via ABC system ala-gln, encoded by k141_395_73.
- L-alanylglycine [extracellular space] + ATP [cytosol] + H2O [cytosol] => ADP [cytosol] + L-alanylglycine [cytosol] + H+ [cytosol] + Phosphate [cytosol]. Dipeptide transport via ABC system ala-gly, encoded by k141_395_73.
- Ala-His [extracellular space] + ATP [cytosol] + H2O [cytosol] => ADP [cytosol] + Ala-His [cytosol] + H+ [cytosol] + Phosphate [cytosol]. Dipeptide transport via ABC system ala-his, encoded by k141_395_73.
- Ala-Leu [extracellular space] + ATP [cytosol] + H2O [cytosol] => ADP [cytosol] + Ala-Leu [cytosol] + H+ [cytosol] + Phosphate [cytosol]. Dipeptide transport via ABC system ala-leu, encoded by k141_395_73.
- Ala-L-Thr-L [extracellular space] + ATP [cytosol] + H2O [cytosol] => ADP [cytosol] + Ala-L-Thr-L [cytosol] + H+ [cytosol] + Phosphate [cytosol]. Dipeptide transport via ABC system ala-thr, encoded by k141_395_73.
- L-Alanine [extracellular space] + ATP [cytosol] + H2O [cytosol] => ADP [cytosol] + L-Alanine [cytosol] + H+ [cytosol] + Phosphate [cytosol]. L-alanine transport via ABC system, encoded by k141_444_52 or k141_590_224 or k141_590_225 or k141_590_751 or (k141_247_64 and k141_247_65 and k141_247_66 and k141_247_67). MetaNetX MNXR95703.
- Arbutin [extracellular space] + Phosphoenolpyruvate [cytosol] => Arbutin 6-phosphate [cytosol] + Pyruvate [cytosol]. Arbutin transport via PEPPyr PTS, encoded by k141_527_52 or (k141_493_166 and k141_527_52). Rhea 34943, 34944; MetaNetX MNXR95932.
- L-Arabinose [extracellular space] + H+ [extracellular space] => L-Arabinose [cytosol] + H+ [cytosol]. L-arabinose transport via proton symport, encoded by k141_217_274 or k141_493_101. MetaNetX MNXR95936.
- L-Ascorbate [extracellular space] + Phosphoenolpyruvate [cytosol] => L-ascorbate-6-phosphate [cytosol] + Pyruvate [cytosol]. L-ascorbate transport via PEP:Pyr PTS, encoded by k141_217_96 and k141_527_52.
- L-Asparagine [extracellular space] + H+ [extracellular space] => L-Asparagine [cytosol] + H+ [cytosol]. L asparagine reversible transport via proton symport, encoded by k141_217_150 or k141_27_205 or k141_590_473. MetaNetX MNXR96066.
- Arsenite [cytosol] <=> Arsenite [extracellular space]. Arsenite transport via diffusion (extracellular to cytoplasm), encoded by k141_247_19.
- Arsenate [cytosol] => Arsenate [extracellular space]. Arsenate transporter, encoded by k141_247_19.
- L-Aspartate [extracellular space] + ATP [cytosol] + H2O [cytosol] => ADP [cytosol] + L-Aspartate [cytosol] + H+ [cytosol] + Phosphate [cytosol]. L-aspartate transport via ABC system (EC 3.6.3.21), encoded by k141_444_52 or k141_590_224 or k141_590_225 or k141_590_751 or (k141_590_224 and k141_590_225) or (k141_497_119 and k141_497_120 and k141_497_121). Rhea 29039, 29040; MetaNetX MNXR96103.
- L-Aspartate [extracellular space] + H+ [extracellular space] => L-Aspartate [cytosol] + H+ [cytosol]. L aspartate reversible transport via proton symport, encoded by k141_217_150 or k141_217_223 or k141_27_205 or k141_493_97 or k141_590_473. MetaNetX MNXR96106.
- Beta-Alanine [extracellular space] + H+ [extracellular space] => Beta-Alanine [cytosol] + H+ [cytosol]. Beta Alanine transport in via proton symport, encoded by k141_477_158. Rhea 29459, 29460; MetaNetX MNXR96212.
- R R 2 3 Butanediol [cytosol] <=> R R 2 3 Butanediol [extracellular space]. R R  butanediol transport, no gene assigned. MetaNetX MNXR96329.
- ATP [cytosol] + Biotin [extracellular space] + H2O [cytosol] => ADP [cytosol] + Biotin [cytosol] + H+ [cytosol] + Phosphate [cytosol]. Biotin ABC transporter, encoded by k141_234_352.
- ATP [cytosol] + Butanesulfonate [extracellular space] + H2O [cytosol] => ADP [cytosol] + Butanesulfonate [cytosol] + H+ [cytosol] + Phosphate [cytosol]. Butanesulfonate transport via ABC system, encoded by k141_441_122 and k141_444_67. MetaNetX MNXR96350.
- ATP [cytosol] + Calcium [cytosol] + H2O [cytosol] => ADP [cytosol] + Calcium [extracellular space] + H+ [cytosol] + Phosphate [cytosol]. Calcium efflux  via ABC system (EC 3.6.3.8), encoded by k141_217_42. Rhea 18105, 18106; MetaNetX MNXR96435.
- Calcium [cytosol] + H+ [extracellular space] => Calcium [extracellular space] + H+ [cytosol]. Calcium transport inout via proton antiporter, encoded by k141_27_1. MetaNetX MNXR96437.
- 2 Ferrocytochrome c C42H53FeN8O6S2 [cytosol] + Hydrogen peroxide [periplasm] => 2 Ferricytochrome c C42H52FeN8O6S2 [cytosol] + 2 H2O [periplasm]. Cytochrome c peroxidase, encoded by k141_562_22.
- ATP [cytosol] + Cadmium [cytosol] + H2O [cytosol] => ADP [cytosol] + Cadmium [extracellular space] + H+ [cytosol] + Phosphate [cytosol]. Cadmium transport out via ABC system (EC 3.6.3.3, 3.6.3.46), encoded by k141_247_50 or k141_441_236. Rhea 12132, 12133; MetaNetX MNXR96495.
- ATP [cytosol] + Cellobiose [extracellular space] + H2O [cytosol] => ADP [cytosol] + Cellobiose [cytosol] + H+ [cytosol] + Phosphate [cytosol]. Cellobiose transport via ATP transporter, encoded by k141_27_25 and k141_27_81 and k141_670_4. MetaNetX MNXR96587.
- ATP [cytosol] + Choline sulfate [extracellular space] + H2O [cytosol] => ADP [cytosol] + Choline sulfate [cytosol] + H+ [cytosol] + Phosphate [cytosol]. Choline sulfate transport in via ABC system, encoded by k141_590_446 and k141_590_447. MetaNetX MNXR96706.
- ATP [cytosol] + L-Carnitine [extracellular space] + H2O [cytosol] => ADP [cytosol] + L-Carnitine [cytosol] + H+ [cytosol] + Phosphate [cytosol]. L-carnitine transport via ABC system, encoded by k141_590_447 or (k141_590_446 and k141_590_447). Rhea 38719, 38720; MetaNetX MNXR96905.
- Cytosine [extracellular space] + H+ [extracellular space] => Cytosine [cytosol] + H+ [cytosol]. Cytosine transport in via proton symport, encoded by k141_441_96. Rhea 29935, 29936; MetaNetX MNXR96929.
- ATP [cytosol] + Crotonobetaine [extracellular space] + H2O [cytosol] => ADP [cytosol] + Crotonobetaine [cytosol] + H+ [cytosol] + Phosphate [cytosol]. Crotonobetaine transport in via ABC system, encoded by k141_590_447 or (k141_590_446 and k141_590_447). MetaNetX MNXR96938.
- ATP [cytosol] + L-Cysteine [extracellular space] + H2O [cytosol] => ADP [cytosol] + L-Cysteine [cytosol] + H+ [cytosol] + Phosphate [cytosol]. L-cysteine transport via ABC system (EC 3.6.3.21), encoded by k141_444_52 or k141_590_224 or k141_590_225 or k141_590_751 or (k141_590_225 and k141_590_615). Rhea 29783, 29784; MetaNetX MNXR97025.
- Cytidine [extracellular space] + H+ [extracellular space] => Cytidine [cytosol] + H+ [cytosol]. Cytidine transport in via proton symport, encoded by k141_590_478 or k141_590_481 or k141_590_687. Rhea 29983, 29984; MetaNetX MNXR97044.
- Chloride [extracellular space] <=> Chloride [cytosol]. Major Facilitator(MFS) TCDB:2.A.1.14.6, encoded by k141_395_117. Rhea 29823, 29824; MetaNetX MNXR96797.
- D-Alanine [extracellular space] + H+ [extracellular space] => D-Alanine [cytosol] + H+ [cytosol]. D-alanine transport via proton symport, encoded by k141_180_53 or k141_183_180 or k141_217_73. Rhea 28903, 28904; MetaNetX MNXR97135.
- Dodecanoate (n-C12:0) [periplasm] + H+ [periplasm] => Dodecanoate (n-C12:0) [cytosol] + H+ [cytosol]. Dodecanoate transport via proton symport, encoded by k141_590_655. MetaNetX MNXR97210.
- Dihydroxyacetone [extracellular space] <=> Dihydroxyacetone [cytosol]. Dihydroxyacetone transport via facilitated diffusion, encoded by k141_599_77. MetaNetX MNXR97367.
- Ala L asp L [extracellular space] + ATP [cytosol] + H2O [cytosol] => ADP [cytosol] + Ala L asp L [cytosol] + H+ [cytosol] + Phosphate [cytosol]. Dipeptide transport via ABC system  ala asp, encoded by k141_395_73 or (k141_27_118 and k141_27_26 and k141_27_27 and k141_27_28). Rhea 37263, 37264; MetaNetX MNXR97467.
- ATP [cytosol] + Gly glu L [extracellular space] + H2O [cytosol] => ADP [cytosol] + Gly glu L [cytosol] + H+ [cytosol] + Phosphate [cytosol]. Dipeptide transport via ABC system  gly glu, encoded by k141_395_73 or (k141_27_118 and k141_27_26 and k141_27_27 and k141_27_28). MetaNetX MNXR97468.
- ATP [cytosol] + H2O [cytosol] + Met L ala L C8H16N2O3S [extracellular space] => ADP [cytosol] + H+ [cytosol] + Met L ala L C8H16N2O3S [cytosol] + Phosphate [cytosol]. Dipeptide transport via ABC system  met ala, encoded by k141_395_73 or (k141_27_118 and k141_27_26 and k141_27_27 and k141_27_28). MetaNetX MNXR97470.
- ATP [cytosol] + Gly asp L [extracellular space] + H2O [cytosol] => ADP [cytosol] + Gly asp L [cytosol] + H+ [cytosol] + Phosphate [cytosol]. Dipeptide transport via ABC system  gly asp, encoded by k141_395_73 or (k141_27_118 and k141_27_26 and k141_27_27 and k141_27_28). MetaNetX MNXR142734.
- ATP [cytosol] + Gly pro L C7H12N2O3 [extracellular space] + H2O [cytosol] => ADP [cytosol] + Gly pro L C7H12N2O3 [cytosol] + H+ [cytosol] + Phosphate [cytosol]. Dipeptide transport via ABC system  gly pro L, encoded by k141_395_73 or (k141_27_118 and k141_27_26 and k141_27_27 and k141_27_28). MetaNetX MNXR97472.
- ATP [cytosol] + Cys Gly [extracellular space] + H2O [cytosol] => ADP [cytosol] + Cys Gly [cytosol] + H+ [cytosol] + Phosphate [cytosol]. Dipeptide transport via ABC system  cgly, encoded by k141_395_73 or (k141_27_118 and k141_27_26 and k141_27_27 and k141_27_28). MetaNetX MNXR96656.
- Ala L glu L [extracellular space] + ATP [cytosol] + H2O [cytosol] => ADP [cytosol] + Ala L glu L [cytosol] + H+ [cytosol] + Phosphate [cytosol]. Dipeptide transport via ABC system  ala glu, encoded by k141_395_73 or (k141_27_118 and k141_27_26 and k141_27_27 and k141_27_28). MetaNetX MNXR97474.
- ATP [cytosol] + Gly asn L [extracellular space] + H2O [cytosol] => ADP [cytosol] + Gly asn L [cytosol] + H+ [cytosol] + Phosphate [cytosol]. Dipeptide transport via ABC system  gly asn, encoded by k141_395_73 or (k141_27_118 and k141_27_26 and k141_27_27 and k141_27_28). MetaNetX MNXR97479.
- 5'-deoxyribose [cytosol] => 5'-deoxyribose [extracellular space]. 5-Deoxy-D-ribose transport by diffusion, no gene assigned.
- 5-Methylthio-5-deoxy-D-ribulose 1-phosphate [cytosol] => 5-Methylthio-5-deoxy-D-ribulose 1-phosphate [extracellular space]. S-methyl-5-thio-D-ribose 1-phosphate transport via diffusion, no gene assigned.
- H+ [extracellular space] + D-Serine [extracellular space] => H+ [cytosol] + D-Serine [cytosol]. D-serine transport via proton symport, encoded by k141_180_53 or k141_183_180 or k141_217_73. MetaNetX MNXR97798.
- 1-deoxy-D-xylulose [extracellular space] <=> 1-deoxy-D-xylulose [periplasm]. 1-deoxy-d-xyluose transport, encoded by k141_27_135 or k141_378_19 or k141_444_72 or k141_590_531. Rhea 28446, 28447; MetaNetX MNXR97833.
- Ethanolamine [extracellular space] + H+ [extracellular space] => Ethanolamine [cytosol] + H+ [cytosol]. Ethanolamine transport inout via proton symport, encoded by k141_527_78. MetaNetX MNXR97975.
- ATP [cytosol] + Ethanesulfonate [extracellular space] + H2O [cytosol] => ADP [cytosol] + Ethanesulfonate [cytosol] + H+ [cytosol] + Phosphate [cytosol]. Ethanesulfonate transport via ABC system, encoded by k141_441_122 and k141_444_67. MetaNetX MNXR97977.
- ATP [cytosol] + Fe2+ [extracellular space] + H2O [cytosol] => ADP [cytosol] + Fe2+ [cytosol] + H+ [cytosol] + Phosphate [cytosol]. Iron (II) transport via ABC system, encoded by k141_247_112 or k141_497_55 or (k141_497_56 and k141_497_57) or (k141_183_40 and k141_324_1 and k141_497_55) or (k141_497_55 and k141_497_56 and k141_497_57). MetaNetX MNXR99504.
- ATP [cytosol] + Fe(III)dicitrate [extracellular space] + H2O [cytosol] => ADP [cytosol] + 2 Citrate [cytosol] + Iron (Fe3+) [cytosol] + H+ [cytosol] + Phosphate [cytosol]. Iron transport from ferric-dicitrate via ABC system, encoded by k141_497_56 and k141_497_57.
- Iron (Fe3+) [extracellular space] <=> Iron (Fe3+) [cytosol]. Ferric iron uptake, plasma membrane, encoded by (k141_528_3 and k141_528_4) or (k141_528_4 and k141_73_1). Rhea 34971, 34972; MetaNetX MNXR99522.
- ATP [cytosol] + Iron (Fe3+) [extracellular space] + H2O [cytosol] => ADP [cytosol] + Iron (Fe3+) [cytosol] + H+ [cytosol] + Phosphate [cytosol]. Iron (III) transport via ABC system (EC 3.6.3.30), encoded by k141_169_2 or k141_217_269 or k141_685_2 or (k141_169_2 and k141_685_2) or (k141_278_2 and k141_685_2) or (k141_338_4 and k141_497_55). Rhea 12332, 12333; MetaNetX MNXR99525.
- ATP [cytosol] + 2 Citrate [extracellular space] + Iron (Fe3+) [extracellular space] + H2O [cytosol] => ADP [cytosol] + 2 Citrate [cytosol] + Iron (Fe3+) [cytosol] + H+ [cytosol] + Phosphate [cytosol]. Iron  III  dicitrate transport via ABC system, encoded by k141_587_1 or k141_685_2 or (k141_169_2 and k141_685_2) or (k141_324_1 and k141_497_56 and k141_497_57). MetaNetX MNXR99538.
- Formate [extracellular space] + H+ [extracellular space] => Formate [cytosol] + H+ [cytosol]. Formate transport in via proton symport, encoded by k141_444_97 or k141_527_123. MetaNetX MNXR99621.
- D-Fructose [extracellular space] + Phosphoenolpyruvate [cytosol] => D-Fructose 1-phosphate [cytosol] + Pyruvate [cytosol]. D-fructose transport via PEP:Pyr PTS, encoded by k141_590_484 or (k141_126_5 and k141_234_138) or (k141_234_140 and k141_590_116) or (k141_527_27 and k141_527_52) or (k141_527_52 and k141_590_114) or (k141_527_52 and k141_590_115) or (k141_527_52 and k141_590_116) or (k141_527_52 and k141_590_484) or (k141_94_21 and k141_94_22) or (k141_126_3 and k141_126_4 and k141_126_5) or (k141_126_3 and k141_126_4 and k141_217_308 and k141_234_141) or (k141_217_309 and k141_234_140 and k141_590_114 and k141_590_116) or (k141_527_52 and k141_590_114 and k141_590_115 and k141_590_116). MetaNetX MNXR99661.
- D-Fructose [periplasm] + H+ [periplasm] => D-Fructose [cytosol] + H+ [cytosol]. D-fructose transport in via proton symport (periplasm), encoded by k141_217_274. MetaNetX MNXR99664.
- Fumarate [extracellular space] + H+ [extracellular space] => Fumarate [cytosol] + H+ [cytosol]. Fumarate reversible transport via symport, encoded by k141_562_12 or k141_633_1. MetaNetX MNXR99713.
- D-Galactonate [extracellular space] + H+ [extracellular space] => D-Galactonate [cytosol] + H+ [cytosol]. D-galactonate transport via proton symport, reversible, encoded by k141_94_9. Rhea 29835, 29836; MetaNetX MNXR99960.
- D Galactarate [extracellular space] + H+ [extracellular space] => D Galactarate [cytosol] + H+ [cytosol]. Galactarate transport in via proton symport, encoded by k141_477_33. MetaNetX MNXR99962.
- Galactitol [extracellular space] + Phosphoenolpyruvate [cytosol] => Galactitol 1-phosphate [cytosol] + Pyruvate [cytosol]. Galactitol transport via PEP:Pyr PTS, encoded by k141_527_52 or (k141_527_52 and k141_581_6) or (k141_581_6 and k141_590_410) or (k141_581_4 and k141_581_6 and k141_590_410). MetaNetX MNXR100018.
- D-Galacturonate [extracellular space] <=> D-Galacturonate [cytosol]. D-Galacturonate transport (transport mechanism unknown - evidence from biolog data), no gene assigned.
- D-Galacturonate [extracellular space] + H+ [extracellular space] => D-Galacturonate [cytosol] + H+ [cytosol]. D-galacturonate transport via proton symport, reversible, encoded by k141_183_231. MetaNetX MNXR100020.
- ATP [cytosol] + D-Galactose [extracellular space] + H2O [cytosol] => ADP [cytosol] + D-Galactose [cytosol] + H+ [cytosol] + Phosphate [cytosol]. D-galactose transport via ABC system (EC 3.6.3.17), encoded by k141_590_467 or (k141_217_271 and k141_217_272 and k141_217_273). MetaNetX MNXR100023.
- D-Galactose [extracellular space] + H+ [extracellular space] => D-Galactose [cytosol] + H+ [cytosol]. D galactose transport in via proton symport, encoded by k141_183_143 or k141_217_184 or k141_217_274 or k141_234_452 or k141_477_21 or k141_590_72. Rhea 29019, 29020; MetaNetX MNXR100026.
- D-Glucosamine [extracellular space] + Phosphoenolpyruvate [cytosol] => D-Glucosamine 6-phosphate [cytosol] + Pyruvate [cytosol]. D-glucosamine transport via PEP:Pyr PTS, encoded by k141_493_166 or k141_527_52 or (k141_497_135 and k141_527_52). MetaNetX MNXR100034.
- ATP [cytosol] + Gamma-butyrobetaine [extracellular space] + H2O [cytosol] => ADP [cytosol] + Gamma-butyrobetaine [cytosol] + H+ [cytosol] + Phosphate [cytosol]. Gamma butyrobetaine transport in via ABC system, encoded by k141_590_446 and k141_590_447. MetaNetX MNXR100052.
- D-Gluconate [extracellular space] + H+ [extracellular space] => D-Gluconate [cytosol] + H+ [cytosol]. D-gluconate transport via proton symport, reversible, encoded by k141_247_106 or k141_477_84. Rhea 28831, 28832; MetaNetX MNXR100209.
- D-Glucuronate [extracellular space] + H+ [extracellular space] => D-Glucuronate [cytosol] + H+ [cytosol]. D-glucuronate transport via proton symport, reversible, encoded by k141_183_231 or k141_477_48. Rhea 28955, 28956; MetaNetX MNXR100234.
- ATP [cytosol] + D-Glucose [extracellular space] + H2O [cytosol] => ADP [cytosol] + D-Glucose [cytosol] + H+ [cytosol] + Phosphate [cytosol]. D-glucose transport via ABC system (EC 3.6.3.17), encoded by (k141_27_100 and k141_27_106) or (k141_27_100 and k141_590_159) or (k141_217_271 and k141_217_272 and k141_217_273) or (k141_217_273 and k141_247_69 and k141_247_71). MetaNetX MNXR100236.
- D-Glucose [extracellular space] + Phosphoenolpyruvate [cytosol] => D-Glucose 6-phosphate [cytosol] + Pyruvate [cytosol]. D-glucose transport via PEP:Pyr PTS, encoded by k141_477_112 or k141_493_166 or (k141_141_95 and k141_527_52) or (k141_497_135 and k141_527_52) or (k141_527_52 and k141_590_114) or (k141_527_52 and k141_590_115) or (k141_527_52 and k141_590_116) or (k141_527_53 and k141_82_3) or (k141_141_95 and k141_395_87 and k141_527_52). MetaNetX MNXR100237.
- ATP [cytosol] + L-Glutamine [extracellular space] + H2O [cytosol] => ADP [cytosol] + L-Glutamine [cytosol] + H+ [cytosol] + Phosphate [cytosol]. L-glutamine transport via ABC system (EC 3.6.3.21), encoded by k141_444_52 or k141_590_224 or k141_590_225 or k141_590_751 or k141_590_865 or (k141_497_119 and k141_590_617) or (k141_590_751 and k141_590_752) or (k141_590_753 and k141_590_865) or (k141_590_225 and k141_590_227 and k141_590_751) or (k141_234_1 and k141_590_225 and k141_590_752 and k141_590_753). Rhea 29895, 29896; MetaNetX MNXR100258.
- ATP [cytosol] + Beta-1,3/1,4-glucan (Barley, n=6, Glc beta1->3,4 Glc) [extracellular space] + H2O [cytosol] => ADP [cytosol] + Beta-1,3/1,4-glucan (Barley, n=6, Glc beta1->3,4 Glc) [cytosol] + H+ [cytosol] + Phosphate [cytosol]. Glucan transport via ATP transporter, encoded by k141_590_496. MetaNetX MNXR100279.
- ATP [cytosol] + Beta-1,3/1,4-glucan (Barley, n=4, Glc beta1->3,4 Glc) [extracellular space] + H2O [cytosol] => ADP [cytosol] + Beta-1,3/1,4-glucan (Barley, n=4, Glc beta1->3,4 Glc) [cytosol] + H+ [cytosol] + Phosphate [cytosol]. Glucan transport via ATP transporter, encoded by k141_590_496. MetaNetX MNXR100280.
- ATP [cytosol] + L-Glutamate [extracellular space] + H2O [cytosol] => ADP [cytosol] + L-Glutamate [cytosol] + H+ [cytosol] + Phosphate [cytosol]. L-glutamate transport via ABC system (EC 3.6.3.21), encoded by k141_444_52 or k141_590_224 or k141_590_225 or k141_590_751 or (k141_590_224 and k141_590_225) or (k141_590_751 and k141_590_752) or (k141_497_119 and k141_497_120 and k141_497_121). Rhea 29035, 29036; MetaNetX MNXR100299.
- L-Glutamate [extracellular space] + H+ [extracellular space] => L-Glutamate [cytosol] + H+ [cytosol]. L glutamate transport via proton symport  reversible, encoded by k141_217_223 or k141_493_97 or k141_590_473 or k141_590_72. MetaNetX MNXR100300.
- L-Glutamate [extracellular space] + Sodium [extracellular space] => L-Glutamate [cytosol] + Sodium [cytosol]. Na+/glutamate symport, encoded by k141_217_223 or k141_225_1 or k141_493_97 or k141_590_24. Rhea 29031, 29032; MetaNetX MNXR100285.
- Glycerol 3-phosphate [extracellular space] + H+ [extracellular space] => Glycerol 3-phosphate [cytosol] + H+ [cytosol]. Glycerol 3 phosphate transport in via proton symport, encoded by k141_590_555. MetaNetX MNXR100309.
- ATP [cytosol] + Glycine betaine [extracellular space] + H2O [cytosol] => ADP [cytosol] + Glycine betaine [cytosol] + H+ [cytosol] + Phosphate [cytosol]. Glycine betaine transport via ABC system, encoded by k141_590_447 or (k141_477_143 and k141_477_144) or (k141_590_446 and k141_590_447) or (k141_590_447 and k141_590_449) or (k141_477_144 and k141_590_447 and k141_590_448). Rhea 32783, 32784; MetaNetX MNXR100314.
- Glycine betaine [extracellular space] + H+ [extracellular space] => Glycine betaine [cytosol] + H+ [cytosol]. Glycine betaine transport via proton symport, reversible, encoded by k141_590_372. MetaNetX MNXR100315.
- ATP [cytosol] + Glycerol 3-phosphate [extracellular space] + H2O [cytosol] => ADP [cytosol] + Glycerol 3-phosphate [cytosol] + H+ [cytosol] + Phosphate [cytosol]. Sn-Glycerol 3-phosphate transport via ABC system (EC 3.6.3.20), encoded by (k141_247_68 and k141_247_69) or (k141_247_70 and k141_247_71 and k141_590_159). Rhea 21668, 21669; MetaNetX MNXR100320.
- Glycerol 3-phosphate [extracellular space] + Phosphate [cytosol] => Glycerol 3-phosphate [cytosol] + Phosphate [extracellular space]. Glycerol-3-phosphate : phosphate antiporter, encoded by k141_493_112 or k141_493_136 or k141_590_555. Rhea 29015, 29016; MetaNetX MNXR100321.
- ATP [cytosol] + Gly-Cys [extracellular space] + H2O [cytosol] => ADP [cytosol] + Gly-Cys [cytosol] + Phosphate [cytosol]. Gly-Cys ABC transporters, encoded by k141_395_73.
- ATP [cytosol] + Gly-Gln [extracellular space] + H2O [cytosol] => ADP [cytosol] + Gly-Gln [cytosol] + H+ [cytosol] + Phosphate [cytosol]. Dipeptide transport via ABC system gly-gln, encoded by k141_395_73.
- ATP [cytosol] + Glycine-glycine-glutamine tripeptide [extracellular space] + H2O [cytosol] => ADP [cytosol] + Glycine-glycine-glutamine tripeptide [cytosol] + H+ [cytosol] + Phosphate [cytosol]. Tripeptide transport, encoded by k141_395_73.
- ATP [cytosol] + Gly-Leu [extracellular space] + H2O [cytosol] => ADP [cytosol] + Gly-Leu [cytosol] + Phosphate [cytosol]. Gly-Leu ABC transporters, encoded by k141_395_73.
- ATP [cytosol] + Gly-Met [extracellular space] + H2O [cytosol] => ADP [cytosol] + Gly-Met [cytosol] + H+ [cytosol] + Phosphate [cytosol]. Dipeptide transport via ABC system gly-met, encoded by k141_395_73.
- ATP [cytosol] + Gly-Phe [extracellular space] + H2O [cytosol] => ADP [cytosol] + Gly-Phe [cytosol] + Phosphate [cytosol]. Gly-Phe ABC transporters, encoded by k141_395_73.
- ATP [cytosol] + Gly-Tyr [extracellular space] + H2O [cytosol] => ADP [cytosol] + Gly-Tyr [cytosol] + Phosphate [cytosol]. Gly-Try ABC transporters, encoded by k141_395_73.
- ATP [cytosol] + Glycine [periplasm] + H2O [cytosol] => ADP [cytosol] + Glycine [cytosol] + H+ [cytosol] + Phosphate [cytosol]. Glycine transport via ABC system, encoded by (k141_234_1 and k141_234_2 and k141_234_3 and k141_234_4) or (k141_247_65 and k141_247_66 and k141_247_67 and k141_441_85). MetaNetX MNXR100367.
- ATP [cytosol] + Reduced glutathione [extracellular space] + H2O [cytosol] => ADP [cytosol] + Reduced glutathione [cytosol] + H+ [cytosol] + Phosphate [cytosol]. Glutathione transport, encoded by (k141_27_27 and k141_590_774) or (k141_590_224 and k141_590_225) or (k141_590_225 and k141_590_615) or (k141_247_41 and k141_27_81 and k141_27_82 and k141_590_774) or (k141_247_41 and k141_27_82 and k141_590_496 and k141_590_774) or (k141_27_80 and k141_27_81 and k141_27_82 and k141_590_774) or (k141_27_80 and k141_27_82 and k141_590_496 and k141_590_774) or (k141_27_81 and k141_27_82 and k141_590_774 and k141_590_777) or (k141_27_82 and k141_590_496 and k141_590_774 and k141_590_777).
- Hydrogen sulfide [cytosol] <=> Hydrogen sulfide [extracellular space]. H2s transport (diffusion), spontaneous (no gene). MetaNetX MNXR100494.
- ATP [cytosol] + H2O [cytosol] + Bicarbonate [extracellular space] => ADP [cytosol] + H+ [cytosol] + Bicarbonate [cytosol] + Phosphate [cytosol]. Bicarbonate transport via ABC, encoded by k141_590_762. MetaNetX MNXR96227.
- H+ [periplasm] + Hexadecanoate (n-C16:0) [periplasm] => H+ [cytosol] + Hexadecanoate (n-C16:0) [cytosol]. Hexadecanoate transport via proton symport, encoded by k141_590_652. MetaNetX MNXR100583.
- ATP [cytosol] + H2O [cytosol] + Protoheme [extracellular space] => ADP [cytosol] + H+ [cytosol] + Protoheme [cytosol] + Phosphate [cytosol]. Heme transport via ABC system (EC 3.6.3.41), encoded by k141_183_40 or k141_303_1 or k141_590_516. Rhea 19261, 19262; MetaNetX MNXR100597.
- ATP [cytosol] + H2O [cytosol] + Hexanesulfonate [extracellular space] => ADP [cytosol] + H+ [cytosol] + Hexanesulfonate [cytosol] + Phosphate [cytosol]. Hexanesulfonate transport via ABC system, encoded by k141_441_122 and k141_444_67. MetaNetX MNXR100620.
- Mercury charged 2 [extracellular space] <=> Mercury charged 2 [cytosol]. Mercury transport, no gene assigned. Rhea 32815, 32816; MetaNetX MNXR100625.
- ATP [cytosol] + H2O [cytosol] + L-Histidine [extracellular space] => ADP [cytosol] + H+ [cytosol] + L-Histidine [cytosol] + Phosphate [cytosol]. L-histidine transport via ABC system (EC 3.6.3.21), encoded by k141_444_52 or k141_590_224 or k141_590_225 or k141_590_615 or k141_590_616 or k141_590_617 or k141_590_619 or k141_590_751. Rhea 29891, 29892; MetaNetX MNXR100644.
- H+ [extracellular space] + L-Histidine [extracellular space] => H+ [cytosol] + L-Histidine [cytosol]. L histidine reversible transport via proton symport, encoded by k141_590_473. Rhea 37047, 37048; MetaNetX MNXR100645.
- 4-Amino-5-hydroxymethyl-2-methylpyrimidine [extracellular space] + ATP [cytosol] + H2O [cytosol] => 4-Amino-5-hydroxymethyl-2-methylpyrimidine [cytosol] + ADP [cytosol] + H+ [cytosol] + Phosphate [cytosol]. Hydroxymethl pyrimidine phosphate ABC transport, encoded by k141_590_762.
- 4-Hydroxyphenylacetate [extracellular space] + H+ [extracellular space] => 4-Hydroxyphenylacetate [cytosol] + H+ [cytosol]. Ydroxyphenylacetate transport in via proton symporter, encoded by k141_183_240. MetaNetX MNXR95020.
- H+ [extracellular space] + Hydroquinone [extracellular space] <=> H+ [cytosol] + Hydroquinone [cytosol]. Hydroquinone transport inout via proton symport, no gene assigned. MetaNetX MNXR100703.
- ATP [cytosol] + H2O [cytosol] + L-Isoleucine [extracellular space] => ADP [cytosol] + H+ [cytosol] + L-Isoleucine [cytosol] + Phosphate [cytosol]. L-isoleucine transport via ABC system, encoded by k141_444_52 or k141_590_224 or k141_590_225 or k141_590_751 or (k141_247_64 and k141_247_65 and k141_247_66 and k141_247_67). Rhea 29819, 29820; MetaNetX MNXR100821.
- H+ [extracellular space] + L-Isoleucine [extracellular space] => H+ [cytosol] + L-Isoleucine [cytosol]. L isoleucine reversible transport via proton symport, encoded by k141_441_153. MetaNetX MNXR100822.
- ATP [cytosol] + H2O [cytosol] + Myo-Inositol [extracellular space] => ADP [cytosol] + H+ [cytosol] + Myo-Inositol [cytosol] + Phosphate [cytosol]. Inositol transport in via ABC transport, encoded by k141_590_159 and k141_590_164. MetaNetX MNXR100846.
- H+ [extracellular space] + Myo-Inositol [extracellular space] => H+ [cytosol] + Myo-Inositol [cytosol]. Inositol transport in via proton symport, encoded by k141_183_143 or k141_234_337 or k141_234_452. MetaNetX MNXR100841.
- H+ [extracellular space] + Inosine [extracellular space] => H+ [cytosol] + Inosine [cytosol]. Inosine transport in via proton symport, encoded by k141_590_687. Rhea 29963, 29964; MetaNetX MNXR100850.
- ATP [cytosol] + H2O [cytosol] + Isethionate [extracellular space] => ADP [cytosol] + H+ [cytosol] + Isethionate [cytosol] + Phosphate [cytosol]. Isethionate transport via ABC system, encoded by k141_441_122 and k141_444_67. MetaNetX MNXR100880.
- ATP [cytosol] + H2O [cytosol] + Lactose [extracellular space] => ADP [cytosol] + H+ [cytosol] + Lactose [cytosol] + Phosphate [cytosol]. Lactose transport via ABC system (import), encoded by k141_27_81 or (k141_247_69 and k141_247_70) or (k141_27_100 and k141_590_159). MetaNetX MNXR101024.
- ATP [cytosol] + H2O [cytosol] + L-Leucine [extracellular space] => ADP [cytosol] + H+ [cytosol] + L-Leucine [cytosol] + Phosphate [cytosol]. L-leucine transport via ABC system, encoded by k141_444_52 or k141_590_224 or k141_590_225 or k141_590_751 or (k141_247_64 and k141_247_65 and k141_247_66 and k141_247_67). Rhea 29807, 29808; MetaNetX MNXR101054.
- L-Leucine [periplasm] + Sodium [periplasm] <=> L-Leucine [cytosol] + Sodium [cytosol]. L-leucine transport in via sodium symport, encoded by k141_441_153. Rhea 29263, 29264; MetaNetX MNXR101056.
- H+ [extracellular space] + L-Leucine [extracellular space] => H+ [cytosol] + L-Leucine [cytosol]. L leucine reversible transport via proton symport, encoded by k141_247_152 or k141_441_153. MetaNetX MNXR101055.
- H+ [extracellular space] + Lipoate [extracellular space] => H+ [cytosol] + Lipoate [cytosol]. Lipoate transport via proton symport, encoded by k141_183_202.